Helicobacter_pylori_26695_SEED_model (dengxiao01/model_contorl): genome-scale metabolic model of Helicobacter pylori 26695
File seed_Opt85962_1.COBRA-sbml3.xml in the GitHub repository dengxiao01/model_contorl.
Description: Helicobacter_pylori_26695_SEED_model
Processed Date: 2022/02/09
Organism: Helicobacter pylori (strain ATCC 700392 / 26695) (Campylobacter pylori) (Strain: ATCC 700392 / 26695)
Lineage: Bacteria, Proteobacteria, Epsilonproteobacteria, Campylobacterales, Helicobacteraceae, Helicobacter

The model has 855 reactions, 839 metabolites and 376 genes. Metabolites by compartment: cytoplasm 758, extracellular region 81.
The model file names no subsystems; reactions are grouped by the subsystem or pathway that their identifiers have in BiGG, VMH, KEGG or MetaCyc, so a group may be only a fragment of its pathway.

Subsystems (reactions, genes):
- Reactions with no subsystem: 231, 88
- Cofactor and Prosthetic Group Biosynthesis: 55, 44
- Transport: 47, 26
- Transport, extracellular: 34, 8
- Fatty acid biosynthesis: 30, 7
- Nucleotide Salvage Pathway: 27, 10
- Exchange and demand reactions: 24, 0
- Transport, Outer Membrane Porin: 19, 1
- Purine and Pyrimidine Biosynthesis: 18, 12
- Tyrosine, Tryptophan, and Phenylalanine Metabolism: 14, 15
- Lipopolysaccharide biosynthesis: 14, 10
- Threonine and Lysine Metabolism: 13, 12
- Cell Envelope Biosynthesis: 11, 8
- Pentose phosphate pathway: 11, 10
- Transport, Mitochondrial: 10, 6
- Glycolysis / Gluconeogenesis: 10, 9
- Arginine and proline metabolism: 9, 6
- Amino Acid Metabolism: 9, 5
- Alternate Carbon Metabolism: 8, 5
- Riboflavin metabolism: 8, 6
- Glycerophospholipid metabolism: 8, 5
- Folate Metabolism: 7, 4
- Lipopolysaccharide Biosynthesis / Recycling: 7, 5
- Citric Acid Cycle: 7, 6
- Purine metabolism: 7, 4
- Folate biosynthesis: 6, 6
- Peptidoglycan biosynthesis: 6, 3
- Valine, leucine and isoleucine biosynthesis: 5, 1
- Intracellular demand: 5, 2
- Transport, Inner Membrane: 5, 4
- Nucleotides and nucleic acids: 5, 2
- Oxidative Phosphorylation: 5, 15
- Ubiquinone and other terpenoid-quinone biosynthesis: 5, 0
- Valine, leucine, and isoleucine metabolism: 4, 1
- Phenylalanine, tyrosine and tryptophan biosynthesis: 4, 6
- Transport, mitochondria: 4, 1
- TETRAHYDROBIOPTERIN METABOLISM: 4, 1
- Vitamin B6 metabolism: 4, 2
- Pyrimidine metabolism: 4, 4
- Membrane Lipid Metabolism: 4, 1
- Propanoate metabolism: 4, 5
- Pyruvate metabolism: 4, 6
- Alanine and Aspartate Metabolism: 4, 3
- Transport, chloroplast: 3, 2
- Biosynthesis of steroids: 3, 2
- Lysine biosynthesis: 3, 2
- Porphyrin and chlorophyll metabolism: 3, 3
- Methionine Metabolism: 3, 1
- One carbon pool by folate: 3, 1
- Glycine, serine and threonine metabolism: 3, 4
- Pantothenate and CoA biosynthesis: 3, 2
- TCA cycle: 3, 4
- NAD Metabolism: 3, 2
- Glyoxylate and dicarboxylate metabolism: 2, 2
- Intracellular source/sink: 2, 0
- Inorganic Ion Transport and Metabolism: 2, 1
- Glycine and Serine Metabolism: 2, 2
- Thiamine metabolism: 2, 2
- Energy Production and Conversion: 2, 1
- Amino sugar and nucleotide sugar metabolism: 2, 1
- Biotin metabolism: 2, 2
- Valine, leucine and isoleucine degradation: 2, 1
- Nucleotide Metabolism: 2, 2
- Valine, leucine and isoleucine degradation;Valine, leucine and isoleucine biosynthesis: 2, 1
- Terpenoid backbone biosynthesis: 2, 2
- Polyamine metabolism: 2, 2
- Cysteine Metabolism: 2, 3
- Glutamate metabolism;Nitrogen metabolism: 1, 1
- Glutamate metabolism;Nitrogen metabolism;Arginine and proline metabolism: 1, 1
- Amino acids and related molecules: 1, 1
- Peptidoglycan Metabolism: 1, 1
- Drug metabolism: 1, 0
- Nitrogen metabolism: 1, 1
- Glycine, serine and threonine metabolism;Lysine biosynthesis: 1, 1
- Amino acid metabolism: Homoserine biosynthesis: 1, 1
- Transport, Peroxisomal: 1, 0
- Transport, Glycosomal: 1, 0
- Oxidoreduction of electron transfer metabolites: 1, 14
- Glycolysis/Gluconeogensis/Butanoate metabolism: 1, 0
- Glycolysis/Gluconeogenesis/Entner-Doudoroff pathway: 1, 1
- CoA Biosynthesis: 1, 1
- Transport, Endoplasmic Reticular: 1, 0
- Tetrahydrobiopterin: 1, 0
- Cofactor and Prosthetic Group Metabolism: 1, 1
- UREA CYCLE: 1, 2
- Nucleotides: 1, 1
- Cyanoamino acid metabolism: 1, 1
- Carbon fixation in photosynthetic organisms: 1, 1
- Carbohydrate Metabolism: 1, 1
- Aminobenzoate degradation: 1, 1
- superpathway of phospholipid biosynthesis I (bacteria): 1, 1
- Streptomycin biosynthesis: 1, 0
- Purine catabolism: 1, 0
- Coenzymes and prosthetic groups: 1, 0
- ophiobolin F biosynthesis: 1, 1
- Transport, Lysosomal: 1, 0
- Cysteine and methionine metabolism: 1, 1
- S-adenosyl-L-methionine cycle I: 1, 1
- Amino acid metabolism: Glycine, Serine and Threonine metabolism: 1, 1
- Aminosugars metabolism: 1, 1
- D-Glutamine and D-glutamate metabolism: 1, 1
- Heme synthesis: 1, 1
- Tropane, piperidine and pyridine alkaloid biosynthesis: 1, 0
- Fatty acid biosynthesis, mitochondria: 1, 1
- L-phenylalanine degradation I (aerobic): 1, 0
- Pentose and glucuronate interconversions: 1, 1
- Nucleotide sugar metabolism: 1, 1
- enterobacterial common antigen biosynthesis: 1, 1
- Phenylalanine metabolism: 1, 1
- Biomass and maintenance functions: 1, 0
- Phylloquinone biosynthesis: 1, 1
- Methane metabolism: 1, 1
- Cholesterol metabolism: 1, 1
- Proline Metabolism: 1, 0
- Lipid A-core biosynthesis (E. coli K-12): 1, 2
- Central Metabolism: 1, 2
- Purine metabolism (De novo): 1, 0
- Translation: 1, 1
- Cysteine metabolism;Sulfur metabolism: 1, 1
- TCA cycle;CO2 fixation: 1, 0
- Ubiquinone Biosynthesis: 1, 1
- Histidine metabolism: 1, 1
- Tryptophan metabolism: 1, 1
- Fatty Acid Metabolism: 1, 1
- Fatty acid oxidation: 1, 1
- Methionine metabolism;Urea cycle and metabolism of amino groups: 1, 1
- Cofactor and Prosthetic Group Biosynthesis, Pantothenate and CoA Biosynthesis: 1, 1
- Fructose and mannose metabolism: 1, 1
- Biosynthesis of steroids: Terpenoid backbone synthesis: 1, 1
- N-Glycan biosynthesis: 1, 1
- Anaplerotic Reactions: 1, 0
- superoxide radicals degradation: 1, 1
- Carbon fixation pathways in prokaryotes: 1, 2
- Transport, Nuclear: 1, 1
- Transport of unknown mechanism: 1, 0
- Other Amino Acid Metabolism: 1, 1
- Styrene degradation: 1, 1
- Nicotinate and nicotinamide metabolism: 1, 1
- Lysine metabolism: 1, 0
- Urea cycle/amino group metabolism: 1, 1
- Alternate Carbon and Nitrogen source, Nucleotide Metabolism: 1, 0
- SOB reactions: 1, 0
- ROS Detoxification: 1, 2
- Redox Metabolism: 1, 7